AGORA2 Escherichia coli KTE218: Glutamate metabolism
Organism: Escherichia coli KTE218
12 reactions and 20 genes.

1. D-Glutamate hydro-lyase (cyclizing)
   D-Glutamate <-> 5-Oxo-D-proline + H2O  (cytosol)
   Genes: A17A_RS06695

2. glutamate racemase, EC 5.1.1.3
   D-Glutamate <-> L-glutamate  (cytosol)
   Genes: 1181764.3.286.peg
   MetaNetX MNXR31606

3. 4-aminobutyrate transaminase, EC 2.6.1.19
   4-Aminobutanoate + 2-Oxoglutarate <-> L-glutamate + Succinic semialdehyde  (cytosol)
   Genes: A17A_RS06575
   MetaNetX MNXR30569

4. L-Alanine Transaminase, EC 2.6.1.2
   2-Oxoglutarate + L-alanine <-> L-glutamate + Pyruvate  (cytosol)
   Genes: 1181764.3.3242.peg
   Rhea 19456; KEGG R00258; MetaNetX MNXR95698

5. ATP:L-glutamate 1-phosphotransferase
   ATP + L-glutamate + H+ <-> ADP + L-Glutamyl 1-phosphate  (cytosol)
   Genes: A17A_RS05275 or WP_000111269.1

6. Glutamine Synthetase, EC 6.3.1.2
   ATP + L-glutamate + Ammonium -> ADP + L-glutamine + H+ + phosphate  (cytosol)
   Genes: 1181764.3.180_18.peg
   Rhea 16172; KEGG R00253; MetaNetX MNXR100024

7. glutaminase, EC 1.4.1.13, 1.4.7.1, 3.5.1.2, 3.5.1.38, 4.3.3.6, 6.3.4.2, 6.3.5.2, 6.3.5.4, 6.3.5.5
   L-glutamine + H2O -> L-glutamate + Ammonium  (cytosol)
   Genes: 1181764.3.1423.peg or 1181764.3.2408.peg
   Rhea 15892; KEGG R00256; MetaNetX MNXR100030

8. Glutamate Decarboxylase, EC 4.1.1.15
   L-glutamate + H+ -> 4-Aminobutanoate + CO2  (cytosol)
   Genes: (A17A_RS01825 or A17A_RS12055) or (WP_001295380.1 or WP_000978663.1)
   Rhea 17788; KEGG R00261; MetaNetX MNXR95942

9. L-Glutamate:NADP+ oxidoreductase (transaminating), EC 1.4.1.13
   2 L-glutamate + NADP+ <-> 2-Oxoglutarate + L-glutamine + H+ + NADPH  (cytosol)
   Genes: (A17A_RS06635 or A17A_RS03345) and A17A_RS03350
   MetaNetX MNXR31609

10. glutamate synthase (NADH2), EC 1.4.1.13
   2-Oxoglutarate + L-glutamine + H+ + NADH -> 2 L-glutamate + NAD+  (cytosol)
   Genes: 1181764.3.3398_2.peg or 1181764.3.4245_1.peg or 1181764.3.4246_2.peg
   MetaNetX MNXR31608

11. 1-pyrroline-5-carboxylate dehydrogenase, EC 1.5.1.12
   1-Pyrroline-5-carboxylate + 2 H2O + NAD+ -> L-glutamate + H+ + NADH  (cytosol)
   Genes: A17A_RS14350
   MetaNetX MNXR69619

12. 1-pyrroline-5-carboxylate dehydrogenase, EC 1.5.1.12
   L-Glutamate 5-semialdehyde + H2O + NAD+ -> L-glutamate + 2 H+ + NADH  (cytosol)
   Genes: A17A_RS14350
   MetaNetX MNXR32297